One subsystem of Phenylobacterium-zucineum (paromita98/RECONSTRUCTION-OF-GENOME-SCALE-METABOLIC-MODEL), a genome-scale metabolic model of Phenylobacterium zucineum: 13 reactions.

1. Adenosine:phosphate alpha-D-ribosyltransferase, EC 2.4.2.1
   Phosphate + Adenosine ⇌ Adenine + Ribose 1-phosphate  (cytosol)

2. Deoxyadenosine:orthophosphate ribosyltransferase, EC 2.4.2.1
   Phosphate + Deoxyadenosine ⇌ Adenine + deoxyribose-1-phosphate  (cytosol)

3. Deoxyguanosine:orthophosphate ribosyltransferase, EC 2.4.2.1
   Phosphate + Deoxyguanosine ⇌ Guanine + deoxyribose-1-phosphate  (cytosol)

4. GMP:diphosphate 5-phospho-alpha-D-ribosyltransferase, EC 2.4.2.8
   PRPP + Guanine → H+ + PPi + GMP  (cytosol)

5. guanosine:phosphate alpha-D-ribosyltransferase, EC 2.4.2.1
   Phosphate + Guanosine ⇌ Ribose 1-phosphate + Guanine  (cytosol)

6. inosine:phosphate alpha-D-ribosyltransferase, EC 2.4.2.1
   Phosphate + Inosine ⇌ Ribose 1-phosphate + HYXN  (cytosol)

7. Deoxyinosine:orthophosphate ribosyltransferase, EC 2.4.2.1
   Phosphate + Deoxyinosine ⇌ HYXN + deoxyribose-1-phosphate  (cytosol)

8. deoxyuridine:orthophosphate 2-deoxy-D-ribosyltransferase, EC 2.4.2.1
   Phosphate + Deoxyuridine ⇌ Uracil + deoxyribose-1-phosphate  (cytosol)

9. purine-nucleoside:phosphate ribosyltransferase, EC 2.4.2.1
   Phosphate + Nebularine ⇌ Ribose 1-phosphate + Purine  (cytosol)

10. N-Ribosylnicotinamide:orthophosphate ribosyltransferase, EC 2.4.2.1
   Phosphate + N-Ribosylnicotinamide → H+ + Nicotinamide + Ribose 1-phosphate  (cytosol)

11. Nicotinate D-ribonucleoside:orthophosphate ribosyltransferase, EC 2.4.2.1
   Phosphate + Nicotinate D-ribonucleoside → H+ + Ribose 1-phosphate + Niacin  (cytosol)

12. Xanthosine:orthophosphate ribosyltransferase, EC 2.4.2.1
   Phosphate + Xanthosine → Ribose 1-phosphate + XAN  (cytosol)

13. XMP:pyrophosphate phosphoribosyltransferase, EC 2.4.2.8
   PRPP + XAN → H+ + PPi + XMP  (cytosol)

Subsystem: xanthine and xanthosine salvage